One subsystem of AGORA2 Shigella sonnei 4822 66, a genome-scale metabolic model of Shigella sonnei 4822 66, version 2.01: 17 reactions and 22 genes.

- L-aspartate + ATP => 4-Phospho-L-aspartate + ADP in the cytosol. aspartate kinase, irreversible, encoded by 766164.3.4285.peg or 766164.3.4371.peg or 766164.3.4755.peg.
- L-Aspartate 4-semialdehyde + NADP+ + phosphate <=> 4-Phospho-L-aspartate + H+ + NADPH in the cytosol. aspartate-semialdehyde dehydrogenase (EC 1.2.1.11), encoded by 766164.3.2411_2.peg or 766164.3.3828_2.peg. MetaNetX MNXR832.
- L-homoserine + NAD+ <=> L-Aspartate 4-semialdehyde + H+ + NADH in the cytosol. homoserine dehydrogenase (NADH) (EC 1.1.1.3), encoded by 766164.3.4285_1.peg or 766164.3.4755_1.peg. MetaNetX MNXR3044.
- L-homoserine + NADP+ <=> L-Aspartate 4-semialdehyde + H+ + NADPH in the cytosol. homoserine dehydrogenase (NADPH) (EC 1.1.1.3), encoded by 766164.3.4285.peg or 766164.3.4755.peg. MetaNetX MNXR3045.
- ATP + L-homoserine => ADP + H+ + O-phosphonato-L-homoserine(2-) in the cytosol. homoserine kinase (EC 2.7.1.39), encoded by 766164.3.4756_6.peg. Rhea 13988; KEGG R01771; MetaNetX MNXR100737.
- H2O + O-phosphonato-L-homoserine(2-) => phosphate + L-threonine in the cytosol. Threonine Synthase (EC 4.2.3.1), encoded by 766164.3.4757.peg. KEGG R01466; MetaNetX MNXR104846.
- L-threonine => Acetaldehyde + Glycine in the cytosol. Threonine aldolase, encoded by 766164.3.953.peg.
- Glycine + H+ + Lipoylprotein => S-Aminomethyldihydrolipoylprotein + CO2 in the cytosol. glycine-cleavage complex (EC 1.4.4.2), encoded by BD96_RS07435. MetaNetX MNXR55549.
- S-Aminomethyldihydrolipoylprotein + 5,6,7,8-Tetrahydrofolate => Dihydrolipolprotein + 5,10-Methylenetetrahydrofolate + Ammonium in the cytosol. glycine cleavage complex (EC 2.1.2.10), encoded by BD96_RS07425 and BD96_RS07430. MetaNetX MNXR82977.
- Dihydrolipolprotein + NAD+ => H+ + Lipoylprotein + NADH in the cytosol. glycine-cleavage complex (EC 1.8.1.4), encoded by BD96_RS20380 or (BD96_RS07435 and BD96_RS07430) or (BD96_RS07430 and unknown genes. MetaNetX MNXR2572.
- L-serine + 5,6,7,8-Tetrahydrofolate <=> Glycine + H2O + 5,10-Methylenetetrahydrofolate in the cytosol. Glycine Hydroxymethyltransferase, Reversible (EC 2.1.2.1), encoded by 766164.3.2692.peg. Rhea 15484; KEGG R00945; MetaNetX MNXR100142.
- Acetyl-CoA + Glycine <=> L-2-amino-3-oxobutanoic acid + CoA in the cytosol. glycine C-acetyltransferase (EC 2.3.1.29), encoded by 766164.3.3950_4.peg. MetaNetX MNXR69171.
- NAD+ + L-threonine => L-2-amino-3-oxobutanoic acid + H+ + NADH in the cytosol. L-threonine dehydrogenase (EC 1.1.1.103), encoded by 766164.3.3951.peg. MetaNetX MNXR69968.
- L-threonine => 2-Oxobutanoate + Ammonium in the cytosol. L-Threonine Deaminase (EC 4.3.1.19), encoded by 766164.3.3396_2.peg or 766164.3.4107_3.peg. KEGG R00996; MetaNetX MNXR104714.
- 3-phosphonatooxypyruvate(3-) + L-glutamate => 2-Oxoglutarate + O-Phospho-L-serine in the cytosol. Phosphoserine Transaminase (EC 2.6.1.52), encoded by 766164.3.1009_2.peg. Rhea 14332; KEGG R04173; MetaNetX MNXR103225.
- H2O + O-Phospho-L-serine => phosphate + L-serine in the cytosol. Phosphoserine Phosphatase (L-Serine) (EC 3.1.3.3), encoded by 766164.3.4739_4.peg. Rhea 21211; KEGG R00582; MetaNetX MNXR103260.
- D-serine => Ammonium + Pyruvate in the cytosol. d_Serine deaminase (EC 4.3.1.18), encoded by BD96_RS10220. MetaNetX MNXR84189.

Subsystem: Glycine, serine, alanine, and threonine metabolism